Results_151012_glucose_0.25_iMM904_NADcorrected_1127_FTHFLm_g_m_n_c (tlawrence3/Tasmanian-Devil): Folate Metabolism
Organism: Saccharomyces cerevisiae S288C
9 reactions and 5 genes.
The model file names no subsystems; reactions are grouped by the subsystem or pathway that their identifiers have in BiGG, VMH, KEGG or MetaCyc, so a group may be only a fragment of its pathway.

1. 5 formethyltetrahydrofolate cyclo ligase  mitochondrial, EC 6.3.3.2
   5_Formyltetrahydrofolate => 5 10 Methenyltetrahydrofolate  (mitochondrion)

2. Methenyltetrahydrifikate cyclohydrolase  mitochondrial, EC 1.5.1.15, 3.5.4.9
   5 10 Methenyltetrahydrofolate <=> 10_Formyltetrahydrofolate  (mitochondrion)
   Genes: MIS1 [YBR084W]

3. Formate tetrahydrofolate ligase  mitochondrial irreversible, EC 6.3.4.3
   Formate + 5 6 7 8 Tetrahydrofolate <=> 10_Formyltetrahydrofolate  (mitochondrion)
   Genes: MIS1 [YBR084W]

4. Methylenetetrahydrofolate dehydrogenase  NADP   mitochondrial, EC 1.5.1.5
   5 10 Methylenetetrahydrofolate <=> 5 10 Methenyltetrahydrofolate  (mitochondrion)
   Genes: MIS1 [YBR084W]

5. Formate-tetrahydrofolate ligase, EC 6.3.4.3
   Formate + 5 6 7 8 Tetrahydrofolate => 10_Formyltetrahydrofolate  (cytosol)
   Genes: ADE3 [YGR204W]

6. Methenyltetrahydrofolate cyclohydrolase, EC 1.5.1.15, 3.5.4.9
   5 10 Methenyltetrahydrofolate <=> 10_Formyltetrahydrofolate  (cytosol)
   Genes: ADE3 [YGR204W]

7. Methylenetetrahydrofolate dehydrogenase (NADP), EC 1.5.1.5
   5 10 Methylenetetrahydrofolate => 5 10 Methenyltetrahydrofolate  (cytosol)
   Genes: ADE3 [YGR204W]

8. Methylenetetrahydrofolate dehydrogenase  NAD, EC 1.5.1.15
   5 10 Methylenetetrahydrofolate => 5 10 Methenyltetrahydrofolate  (cytosol)
   Genes: MTD1 [YKR080W]

9. 5 10 methylenetetrahydrofolatereductase  NADPH, EC 1.5.1.20
   5 10 Methylenetetrahydrofolate => 5_Methyltetrahydrofolate  (cytosol)
   Genes: MET12 [YPL023C] or MET13 [YGL125W]